Lactobacillus paracasei strain RI-194 (Tjmoutinho/Lactobacillus): Glutathione metabolism
Organism: Lacticaseibacillus paracasei
5 reactions and 6 genes.
The model file names no subsystems; reactions are grouped by the subsystem or pathway that their identifiers have in BiGG, VMH, KEGG or MetaCyc, so a group may be only a fragment of its pathway.

1. L-cysteinylglycine dipeptidase, EC 3.4.11.1, 3.4.11.2, 3.4.11.23
   H2O + Cys-Gly <=> Glycine + L-Cysteine  (cytosol)
   Genes: 1597__SBML_DOTkSBML_DOT__peg_._1335 or (1597__SBML_DOTkSBML_DOT__peg_._1446 or 1597__SBML_DOTkSBML_DOT__peg_._562)

2. L-Glutamate:L-cysteine gamma-ligase (ADP-forming), EC 6.3.2.2
   ATP + L-Glutamate + L-Cysteine => ADP + Phosphate + H+ + gamma-Glutamylcysteine  (cytosol)
   Genes: 1597__SBML_DOTkSBML_DOT__peg_._2048

3. glutathione gamma-glutamylaminopeptidase, EC 2.3.2.2, 3.4.19.13
   L-Glutamate + Cys-Gly => H2O + GSH  (cytosol)

4. Glutathione:hydrogen-peroxide oxidoreductase, EC 1.11.1.9
   H2O2 + 2 GSH => 2 H2O + Oxidized glutathione  (cytosol)
   Genes: 1597__SBML_DOTkSBML_DOT__peg_._2247 or 1597__SBML_DOTkSBML_DOT__peg_._2247

5. Thiosulfate:thiol sulfurtransferase, EC 2.8.1.3
   2 GSH + H2S2O3 <=> H+ + Sulfite + Oxidized glutathione + H2S  (cytosol)
   Genes: 1597__SBML_DOTkSBML_DOT__peg_._325